Metabolic pathways - Metarhizium robertsii (part 3 of 10)
KEGG pathway maj01100
Organism: Metarhizium robertsii (Eukaryotes > Fungi > Ascomycetes > Sordariomycetes)
Derived from the reference map by orthology, which does not show that the pathway is active here.

[C5 isoprenoid biosynthesis, mevalonate pathway (module M00095, complete in this genome)]
1. Acetyl-CoA <=> Acetoacetyl-CoA. Reaction R00238 (MAA_06480, MAA_08976, MAA_02106, MAA_02373, MAA_05558), as in step 28 of module M00087.
2. Acetoacetyl-CoA + Acetyl-CoA <=> (S)-3-Hydroxy-3-methylglutaryl-CoA. (S)-3-Hydroxy-3-methylglutaryl-CoA + CoA <=> Acetyl-CoA + H2O + Acetoacetyl-CoA (R01978, EC 2.3.3.10). Catalysed by hydroxymethylglutaryl-CoA synthase: MAA_02019, MAA_06580.
3. (S)-3-Hydroxy-3-methylglutaryl-CoA <=> (R)-Mevalonate. (R)-Mevalonate + CoA + 2 NADP+ <=> (S)-3-Hydroxy-3-methylglutaryl-CoA + 2 NADPH + 2 H+ (R02082, EC 1.1.1.34). Catalysed by hydroxymethylglutaryl-CoA reductase (NADPH): MAA_05256.
4. (R)-Mevalonate <=> (R)-5-Phosphomevalonate. ATP + (R)-Mevalonate <=> ADP + (R)-5-Phosphomevalonate (R02245, EC 2.7.1.36). Catalysed by mevalonate kinase: MAA_06178, MAA_10072.
5. (R)-5-Phosphomevalonate <=> (R)-5-Diphosphomevalonate. ATP + (R)-5-Phosphomevalonate <=> ADP + (R)-5-Diphosphomevalonate (R03245, EC 2.7.4.2). Catalysed by phosphomevalonate kinase: MAA_06472.
6. (R)-5-Diphosphomevalonate <=> Isopentenyl diphosphate. ATP + (R)-5-Diphosphomevalonate <=> ADP + Orthophosphate + Isopentenyl diphosphate + CO2 (R01121, EC 4.1.1.33). Catalysed by diphosphomevalonate decarboxylase: MAA_05445.
7. Isopentenyl diphosphate <=> Dimethylallyl diphosphate (R01123, EC 5.3.3.2). Catalysed by isopentenyl-diphosphate Delta-isomerase: MAA_06452.

[Tryptophan biosynthesis, chorismate => tryptophan (module M00023, complete in this genome)]
1. Chorismate <=> Anthranilate. Chorismate + Ammonia <=> Anthranilate + Pyruvate + H2O (R00985, EC 4.1.3.27). Catalysed by anthranilate synthase component I: MAA_07645; anthranilate synthase / indole-3-glycerol phosphate synthase / phosphoribosylanthranilate isomerase: MAA_03495. Alternatively: Chorismate + L-Glutamine <=> Anthranilate + Pyruvate + L-Glutamate (R00986, EC 4.1.3.27). Catalysed by anthranilate synthase component I: MAA_07645; anthranilate synthase / indole-3-glycerol phosphate synthase / phosphoribosylanthranilate isomerase: MAA_03495.
2. Anthranilate <=> N-(5-Phospho-D-ribosyl)anthranilate. N-(5-Phospho-D-ribosyl)anthranilate + Diphosphate <=> Anthranilate + 5-Phospho-alpha-D-ribose 1-diphosphate (R01073, EC 2.4.2.18). Catalysed by anthranilate phosphoribosyltransferase: MAA_04124.
3. N-(5-Phospho-D-ribosyl)anthranilate <=> 1-(2-Carboxyphenylamino)-1-deoxy-D-ribulose 5-phosphate (R03509, EC 5.3.1.24). Catalysed by anthranilate synthase / indole-3-glycerol phosphate synthase / phosphoribosylanthranilate isomerase: MAA_03495.
4. 1-(2-Carboxyphenylamino)-1-deoxy-D-ribulose 5-phosphate <=> Indoleglycerol phosphate. 1-(2-Carboxyphenylamino)-1-deoxy-D-ribulose 5-phosphate <=> Indoleglycerol phosphate + CO2 + H2O (R03508, EC 4.1.1.48). Catalysed by anthranilate synthase / indole-3-glycerol phosphate synthase / phosphoribosylanthranilate isomerase: MAA_03495.
5. Indoleglycerol phosphate <=> L-Tryptophan. L-Serine + Indoleglycerol phosphate <=> L-Tryptophan + D-Glyceraldehyde 3-phosphate + H2O (R02722, EC 4.2.1.20). Catalysed by tryptophan synthase: MAA_02672.

[Tyrosine degradation, tyrosine => homogentisate (module M00044, complete in this genome)]
1. L-Tyrosine <=> 3-(4-Hydroxyphenyl)pyruvate. L-Tyrosine + 2-Oxoglutarate <=> 3-(4-Hydroxyphenyl)pyruvate + L-Glutamate (R00734, EC 2.6.1.1, 2.6.1.5, 2.6.1.57, 2.6.1.9). Catalysed by histidinol-phosphate aminotransferase: MAA_01617, MAA_05088; aromatic amino acid aminotransferase I / 2-aminoadipate transaminase: MAA_00168; aspartate aminotransferase, cytoplasmic: MAA_06467; aspartate aminotransferase, mitochondrial: MAA_02669. Alternatively: L-Tyrosine + H2O + Oxygen <=> 3-(4-Hydroxyphenyl)pyruvate + Ammonia + Hydrogen peroxide (R00729, EC 1.4.3.2). Catalysed by L-amino-acid oxidase: MAA_06632.
2. 3-(4-Hydroxyphenyl)pyruvate <=> Homogentisate. 3-(4-Hydroxyphenyl)pyruvate + Oxygen <=> Homogentisate + CO2 (R02521, EC 1.13.11.27). Catalysed by 4-hydroxyphenylpyruvate dioxygenase: MAA_04766.
3. Homogentisate <=> 4-Maleylacetoacetate. Homogentisate + Oxygen <=> 4-Maleylacetoacetate (R02519, EC 1.13.11.5). Catalysed by homogentisate 1,2-dioxygenase: MAA_00833, MAA_02383, MAA_06959.
4. 4-Maleylacetoacetate <=> 4-Fumarylacetoacetate (R03181, EC 5.2.1.2). Catalysed by maleylacetoacetate isomerase: MAA_05514.
5. 4-Fumarylacetoacetate <=> Acetoacetate + Fumarate. Acetoacetate + Fumarate <=> 4-Fumarylacetoacetate + H2O (R01364, EC 3.7.1.2). Catalysed by fumarylacetoacetase: MAA_05513.

[Glyoxylate cycle (module M00012, complete in this genome)]
1. Acetyl-CoA + Oxaloacetate <=> Citrate. Reaction R00351 (MAA_01022, MAA_01828, MAA_06270), as in step 1 of module M00009.
2. Citrate <=> cis-Aconitate. Reaction R01325 (MAA_04449), as in step 2 of module M00009.
3. cis-Aconitate <=> Isocitrate. Reaction R01900 (MAA_04449), as in step 2 of module M00009.
4. Isocitrate <=> Glyoxylate. Isocitrate <=> Succinate + Glyoxylate (R00479, EC 4.1.3.1). Catalysed by isocitrate/methylisocitrate lyase: MAA_01023, MAA_04402.
5. Acetyl-CoA + Glyoxylate <=> (S)-Malate. (S)-Malate + CoA <=> Acetyl-CoA + H2O + Glyoxylate (R00472, EC 2.3.3.9). Catalysed by malate synthase: MAA_07376.
6. (S)-Malate <=> Oxaloacetate. Reaction R00342 (MAA_00516, MAA_05537), as in step 10 of module M00009.

[Malonate semialdehyde pathway, propanoyl-CoA => acetyl-CoA (module M00013, complete in this genome)]
1. Propanoyl-CoA <=> Propenoyl-CoA. Propanoyl-CoA + Oxygen <=> Propenoyl-CoA + Hydrogen peroxide (R12356, EC 1.3.3.6). Catalysed by acyl-CoA oxidase: MAA_02319, MAA_09624, MAA_10171.
2. Propenoyl-CoA <=> 3-Hydroxypropionyl-CoA. 3-Hydroxypropionyl-CoA <=> Propenoyl-CoA + H2O (R03045, EC 4.2.1.17, 4.2.1.-). Catalysed by enoyl-CoA hydratase: MAA_04823, MAA_05960; multifunctional beta-oxidation protein: MAA_05113.
3. 3-Hydroxypropionyl-CoA <=> 3-Hydroxypropanoate. 3-Hydroxypropanoate + CoA <=> 3-Hydroxypropionyl-CoA + H2O (R03158, EC 3.1.2.4). Catalysed by 3-hydroxyisobutyryl-CoA hydrolase: MAA_09180.
4. 3-Hydroxypropanoate <=> 3-Oxopropanoate. 3-Hydroxypropanoate + NAD+ <=> 3-Oxopropanoate + NADH + H+ (R01608, EC 1.1.1.59). Catalysed by 3-hydroxyisobutyrate/3-hydroxypropionate dehydrogenase: MAA_07047.
5. 3-Oxopropanoate <=> Acetyl-CoA. 3-Oxopropanoate + CoA + NAD+ <=> Acetyl-CoA + CO2 + NADH + H+ (R00705, EC 1.2.1.18, 1.2.1.27). Catalysed by malonate-semialdehyde dehydrogenase (acetylating) / methylmalonate-semialdehyde dehydrogenase: MAA_04218. Alternatively: 3-Oxopropanoate + CoA + NADP+ <=> Acetyl-CoA + CO2 + NADPH + H+ (R00706, EC 1.2.1.18). Catalysed by malonate-semialdehyde dehydrogenase (acetylating) / methylmalonate-semialdehyde dehydrogenase: MAA_04218.

[Pyrimidine deoxyribonucleotide biosynthesis, UDP => dTTP (module M00938, complete in this genome)]
1. UDP <=> dUDP. Reaction R02018 (MAA_08816, MAA_03602), as in step 7 of module M00053.
2. dUDP <=> dUTP. Reaction R02331 (MAA_06230), as in step 8 of module M00053.
3. dUTP <=> dUMP. dUTP + H2O <=> dUMP + Diphosphate (R02100, EC 3.6.1.23). Catalysed by dUTP diphosphatase: MAA_04003.
4. dUMP <=> dTMP. dUMP + 5,10-Methylenetetrahydrofolate <=> Dihydrofolate + dTMP (R02101, EC 2.1.1.45). Catalysed by thymidylate synthase: MAA_07276.
5. dTMP <=> dTDP. ATP + dTMP <=> ADP + dTDP (R02094, EC 2.7.4.9). Catalysed by dTMP kinase: MAA_01315.
6. dTDP <=> dTTP. ATP + dTDP <=> ADP + dTTP (R02093, EC 2.7.4.6). Catalysed by nucleoside-diphosphate kinase: MAA_06230.

[Thiamine biosynthesis, pyridoxal-5P => TMP/thiamine/TPP (module M00898, complete in this genome)]
1. Glycine + NAD+ <=> ADP-5-ethyl-4-methylthiazole-2-carboxylate. NAD+ + Glycine + [Protein]-L-cysteine <=> ADP-5-ethyl-4-methylthiazole-2-carboxylate + Nicotinamide + [Protein]-dehydroalanine + 3 H2O (R10685, EC 2.4.2.60). Catalysed by cysteine-dependent adenosine diphosphate thiazole synthase: MAA_05549.
2. ADP-5-ethyl-4-methylthiazole-2-carboxylate <=> 2-(2-Carboxy-4-methylthiazol-5-yl)ethyl phosphate. Reaction R10711. No gene is listed for this step.
3. New starting compound: Pyridoxal phosphate <=> 4-Amino-2-methyl-5-(phosphooxymethyl)pyrimidine. Pyridoxal phosphate + L-Histidine <=> 4-Amino-2-methyl-5-(phosphooxymethyl)pyrimidine (R10686). Catalysed by pyrimidine precursor biosynthesis enzyme: MAA_02402.
4. 4-Amino-2-methyl-5-(phosphooxymethyl)pyrimidine <=> 4-Amino-5-hydroxymethyl-2-methylpyrimidine diphosphate. ATP + 4-Amino-2-methyl-5-(phosphooxymethyl)pyrimidine <=> ADP + 4-Amino-5-hydroxymethyl-2-methylpyrimidine diphosphate (R04509, EC 2.7.4.7). Catalysed by hydroxymethylpyrimidine/phosphomethylpyrimidine kinase / thiaminase: MAA_02490.
5. 4-Amino-5-hydroxymethyl-2-methylpyrimidine diphosphate + 2-(2-Carboxy-4-methylthiazol-5-yl)ethyl phosphate <=> Thiamin monophosphate. 4-Amino-5-hydroxymethyl-2-methylpyrimidine diphosphate + 2-(2-Carboxy-4-methylthiazol-5-yl)ethyl phosphate <=> Thiamin monophosphate + Diphosphate + CO2 (R10712, EC 2.5.1.3). Catalysed by thiamine-phosphate diphosphorylase / hydroxyethylthiazole kinase: MAA_05935.
6. Thiamin monophosphate <=> Thiamine. Thiamin monophosphate + H2O <=> Thiamine + Orthophosphate (R02135, EC 3.1.3.1, 3.1.3.2). Catalysed by alkaline phosphatase: MAA_02507, MAA_08807; acid phosphatase: MAA_00125, MAA_03567; low molecular weight phosphotyrosine protein phosphatase: MAA_03182.
7. Thiamine <=> Thiamin diphosphate. ATP + Thiamine <=> AMP + Thiamin diphosphate (R00619, EC 2.7.6.2). Catalysed by thiamine pyrophosphokinase: MAA_05519.

[Guanine ribonucleotide biosynthesis, IMP => GDP,GTP (module M00050, complete in this genome)]
1. IMP <=> Xanthosine 5'-phosphate. IMP + NAD+ + H2O <=> Xanthosine 5'-phosphate + NADH + H+ (R01130, EC 1.1.1.205). Catalysed by IMP dehydrogenase: MAA_00717.
2. Xanthosine 5'-phosphate <=> GMP. ATP + Xanthosine 5'-phosphate + Ammonia <=> AMP + Diphosphate + GMP (R01230, EC 6.3.5.2). Catalysed by GMP synthase (glutamine-hydrolysing): MAA_06666. Alternatively: ATP + Xanthosine 5'-phosphate + L-Glutamine + H2O <=> AMP + Diphosphate + GMP + L-Glutamate (R01231, EC 6.3.5.2). Catalysed by GMP synthase (glutamine-hydrolysing): MAA_06666.
3. GMP <=> GDP. ATP + GMP <=> ADP + GDP (R00332, EC 2.7.4.8). Catalysed by guanylate kinase: MAA_02557.
4. GDP <=> GTP. ATP + GDP <=> ADP + GTP (R00330, EC 2.7.4.6). Catalysed by nucleoside-diphosphate kinase: MAA_06230.

[Pyrimidine ribonucleotide biosynthesis, UMP => UDP/UTP,CDP/CTP (module M00052, complete in this genome)]
1. UMP <=> UDP. ATP + UMP <=> ADP + UDP (R00158, EC 2.7.4.14). Catalysed by UMP-CMP kinase: MAA_05676.
2. UDP <=> UTP. ATP + UDP <=> ADP + UTP (R00156, EC 2.7.4.6). Catalysed by nucleoside-diphosphate kinase: MAA_06230.
3. UTP <=> CTP. ATP + UTP + Ammonia <=> ADP + Orthophosphate + CTP (R00571, EC 6.3.4.2). Catalysed by CTP synthase: MAA_10329. Alternatively: ATP + UTP + L-Glutamine + H2O <=> ADP + Orthophosphate + CTP + L-Glutamate (R00573, EC 6.3.4.2). Catalysed by CTP synthase: MAA_10329.
4. CTP <=> CDP. ATP + CDP <=> ADP + CTP (R00570, EC 2.7.4.6). Catalysed by nucleoside-diphosphate kinase: MAA_06230.

[C1-unit interconversion, eukaryotes (module M00141, complete in this genome)]
1. Tetrahydrofolate <=> 5,10-Methylenetetrahydrofolate. 5,10-Methylenetetrahydrofolate + Glycine + H2O <=> Tetrahydrofolate + L-Serine (R00945, EC 2.1.2.1). Catalysed by glycine hydroxymethyltransferase: MAA_04595, MAA_08242.
2. 5,10-Methylenetetrahydrofolate <=> 5,10-Methenyltetrahydrofolate. 5,10-Methylenetetrahydrofolate + NADP+ <=> 5,10-Methenyltetrahydrofolate + NADPH (R01220, EC 1.5.1.5). Catalysed by methylenetetrahydrofolate dehydrogenase (NADP+) / methenyltetrahydrofolate cyclohydrolase / formyltetrahydrofolate synthetase: MAA_00020. Alternatively: 5,10-Methylenetetrahydrofolate + NAD+ <=> 5,10-Methenyltetrahydrofolate + NADH (R01218, EC 1.5.1.15). Catalysed by methylenetetrahydrofolate dehydrogenase (NAD+): MAA_04282.
3. 5,10-Methenyltetrahydrofolate <=> 10-Formyltetrahydrofolate. 5,10-Methenyltetrahydrofolate + H2O <=> 10-Formyltetrahydrofolate + H+ (R01655, EC 3.5.4.9). Catalysed by methylenetetrahydrofolate dehydrogenase (NADP+) / methenyltetrahydrofolate cyclohydrolase / formyltetrahydrofolate synthetase: MAA_00020.
4. 10-Formyltetrahydrofolate <=> Tetrahydrofolate. Tetrahydrofolate + Formate + ATP <=> ADP + Orthophosphate + 10-Formyltetrahydrofolate (R00943, EC 6.3.4.3). Catalysed by methylenetetrahydrofolate dehydrogenase (NADP+) / methenyltetrahydrofolate cyclohydrolase / formyltetrahydrofolate synthetase: MAA_00020.

[Biotin biosynthesis, pimeloyl-ACP/CoA => biotin (module M00123, complete in this genome)]
1. Pimeloyl-[acyl-carrier protein] <=> 8-Amino-7-oxononanoate. Pimeloyl-[acyl-carrier protein] + L-Alanine <=> 8-Amino-7-oxononanoate + Acyl-carrier protein + CO2 (R10124, EC 2.3.1.47). Catalysed by 8-amino-7-oxononanoate synthase: MAA_05457, MAA_08695.
2. New starting compound: Pimeloyl-CoA <=> 8-Amino-7-oxononanoate. Pimeloyl-CoA + L-Alanine <=> 8-Amino-7-oxononanoate + CoA + CO2 (R03210, EC 2.3.1.47). Catalysed by 8-amino-7-oxononanoate synthase: MAA_05457, MAA_08695.
3. 8-Amino-7-oxononanoate <=> 7,8-Diaminononanoate. S-Adenosyl-L-methionine + 8-Amino-7-oxononanoate <=> S-Adenosyl-4-methylthio-2-oxobutanoate + 7,8-Diaminononanoate (R03231, EC 2.6.1.62). Catalysed by bifunctional dethiobiotin synthetase / spermidine---8-amino-7-oxononanoate transaminase: MAA_05458.
4. 7,8-Diaminononanoate <=> Dethiobiotin. ATP + 7,8-Diaminononanoate + CO2 <=> ADP + Orthophosphate + Dethiobiotin (R03182, EC 6.3.3.3). Catalysed by bifunctional dethiobiotin synthetase / spermidine---8-amino-7-oxononanoate transaminase: MAA_05458.
5. Dethiobiotin <=> Biotin. Dethiobiotin + Sulfur donor + 2 S-Adenosyl-L-methionine + 2 e- + 2 H+ <=> Biotin + 2 L-Methionine + 2 5'-Deoxyadenosine (R01078, EC 2.8.1.6). Catalysed by biotin synthase: MAA_05456.

[Sphingosine biosynthesis (module M00099, complete in this genome)]
1. Palmitoyl-CoA <=> 3-Dehydrosphinganine. Palmitoyl-CoA + L-Serine <=> 3-Dehydrosphinganine + CoA + CO2 (R01281, EC 2.3.1.50). Catalysed by serine palmitoyltransferase: MAA_02468, MAA_04457.
2. 3-Dehydrosphinganine <=> Sphinganine. Sphinganine + NADP+ <=> 3-Dehydrosphinganine + NADPH + H+ (R02978, EC 1.1.1.102). Catalysed by 3-dehydrosphinganine reductase: MAA_07092, MAA_09498.
3. Sphinganine <=> Dihydroceramide. Acyl-CoA + Sphinganine <=> CoA + Dihydroceramide (R06517, EC 2.3.1.297). Catalysed by very-long-chain ceramide synthase: MAA_03478, MAA_08454.
4. Dihydroceramide <=> N-Acylsphingosine. Dihydroceramide + 2 Ferrocytochrome b5 + Oxygen + 2 H+ <=> N-Acylsphingosine + 2 Ferricytochrome b5 + 2 H2O (R06519, EC 1.14.19.17). Catalysed by sphingolipid 4-desaturase/C4-monooxygenase: MAA_03210.
5. N-Acylsphingosine <=> Sphingosine. N-Acylsphingosine + H2O <=> Fatty acid + Sphingosine (R01494, EC 3.5.1.23). Catalysed by neutral ceramidase: MAA_02218, MAA_02963, MAA_09906.

[Galacturonate degradation, fungi, galacturonate => glycerol (module M00630, complete in this genome)]
1. D-Galacturonate <=> L-Galactonate. L-Galactonate + NADP+ <=> D-Galacturonate + NADPH + H+ (R07676, EC 1.1.1.365, 1.1.1.-). Catalysed by D-galacturonate reductase: MAA_01502; D-galacturonate reductase: MAA_08724. Alternatively: L-Galactonate + NAD+ <=> D-Galacturonate + NADH + H+ (R10565, EC 1.1.1.-). Catalysed by D-galacturonate reductase: MAA_01502.
2. L-Galactonate <=> 2-Dehydro-3-deoxy-L-galactonate. L-Galactonate <=> 2-Dehydro-3-deoxy-L-galactonate + H2O (R10532, EC 4.2.1.146). Catalysed by L-galactonate dehydratase: MAA_02004.
3. 2-Dehydro-3-deoxy-L-galactonate <=> L-Glyceraldehyde. 2-Dehydro-3-deoxy-L-galactonate <=> Pyruvate + L-Glyceraldehyde (R10550, EC 4.1.2.54). Catalysed by L-threo-3-deoxy-hexylosonate aldolase: MAA_01503.
4. L-Glyceraldehyde <=> Glycerol. L-Glyceraldehyde + NADPH + H+ <=> Glycerol + NADP+ (R10563, EC 1.1.1.372). Catalysed by L-glyceraldehyde reductase: MAA_02439.

[N-glycan precursor trimming (module M00073, complete in this genome)]
1. (Glc)3 (GlcNAc)2 (Man)9 (Asn)1 <=> (Glc)2 (GlcNAc)2 (Man)9 (Asn)1. H2O + G00009 <=> beta-D-Glucose + G00171 (R05979, EC 3.2.1.106). Catalysed by mannosyl-oligosaccharide glucosidase: MAA_01473.
2. (Glc)2 (GlcNAc)2 (Man)9 (Asn)1 <=> (Glc)1 (GlcNAc)2 (Man)9 (Asn)1. H2O + G00171 <=> D-Glucose + G00010 (R05980, EC 3.2.1.207). Catalysed by mannosyl-oligosaccharide alpha-1,3-glucosidase: MAA_06231.
3. (Glc)1 (GlcNAc)2 (Man)9 (Asn)1 <=> (GlcNAc)2 (Man)9 (Asn)1. H2O + G00010 <=> D-Glucose + G00011 (R05981, EC 3.2.1.207). Catalysed by mannosyl-oligosaccharide alpha-1,3-glucosidase: MAA_06231.
4. (GlcNAc)2 (Man)9 (Asn)1 <=> (GlcNAc)2 (Man)8 (Asn)1. H2O + G00011 <=> D-Mannose + G10694 (R06722, EC 3.2.1.209). Catalysed by endoplasmic reticulum Man9GlcNAc2 1,2-alpha-mannosidase: MAA_04109.
5. (GlcNAc)2 (Man)8 (Asn)1 <=> (GlcNAc)2 (Man)5 (Asn)1. G10694 + 3 H2O <=> G00012 + 3 D-Mannose (R12479, EC 3.2.1.113). Catalysed by mannosyl-oligosaccharide alpha-1,2-mannosidase: MAA_02006, MAA_03432, MAA_04584, MAA_05506, MAA_05570, MAA_08798.

[Paspaline biosynthesis, geranylgeranyl-PP + indoleglycerol phosphate => paspaline (module M00661, complete in this genome)]
1. Geranylgeranyl diphosphate + Indoleglycerol phosphate <=> 3-Geranylgeranylindole. Geranylgeranyl diphosphate + Indoleglycerol phosphate <=> 3-Geranylgeranylindole + D-Glyceraldehyde 3-phosphate + Diphosphate (R10349). Catalysed by geranylgeranyldiphosphate transferase: MAA_00080.
2. 3-Geranylgeranylindole <=> 10,11-Epoxy-3-geranylgeranylindole. 3-Geranylgeranylindole + Oxygen + NADPH + H+ <=> 10,11-Epoxy-3-geranylgeranylindole + NADP+ + H2O (R10350, EC 1.14.13.-). Catalysed by FAD dependent monooxygenase: MAA_00078, MAA_07499.
3. 10,11-Epoxy-3-geranylgeranylindole <=> Emindole SB (R10352). Catalysed by paspaline synthase: MAA_00081.
4. Emindole SB <=> 14,15-Epoxyemindole SB. Emindole SB + Oxygen + NADPH + H+ <=> 14,15-Epoxyemindole SB + NADP+ + H2O (R10351, EC 1.14.13.-). Catalysed by FAD dependent monooxygenase: MAA_00078, MAA_07499.
5. 14,15-Epoxyemindole SB <=> Paspaline (R10353). Catalysed by paspaline synthase: MAA_00081.

[GABA (gamma-Aminobutyrate) shunt (module M00027, complete in this genome)]
1. L-Glutamate <=> 4-Aminobutanoate. L-Glutamate <=> 4-Aminobutanoate + CO2 (R00261, EC 4.1.1.15). Catalysed by glutamate decarboxylase: MAA_01722, MAA_03819, MAA_04623, MAA_09688, MAA_10046.
2. 4-Aminobutanoate <=> Succinate semialdehyde. 4-Aminobutanoate + 2-Oxoglutarate <=> Succinate semialdehyde + L-Glutamate (R01648, EC 2.6.1.19). Catalysed by 4-aminobutyrate aminotransferase / (S)-3-amino-2-methylpropionate transaminase: MAA_03509.
3. Succinate semialdehyde <=> Succinate. Succinate semialdehyde + NAD+ + H2O <=> Succinate + NADH + H+ (R00713, EC 1.2.1.16). Catalysed by succinate-semialdehyde dehydrogenase / glutarate-semialdehyde dehydrogenase: MAA_00724, MAA_10280. Alternatively: Succinate semialdehyde + NADP+ + H2O <=> Succinate + NADPH + H+ (R00714, EC 1.2.1.16, 1.2.1.79). Catalysed by succinate-semialdehyde dehydrogenase / glutarate-semialdehyde dehydrogenase: MAA_00724, MAA_10280.

[Methionine degradation (module M00035, complete in this genome)]
1. L-Methionine <=> S-Adenosyl-L-methionine. Reaction R00177 (MAA_04279), as in step 1 of module M00034.
2. S-Adenosyl-L-methionine <=> S-Adenosyl-L-homocysteine. S-Adenosyl-L-methionine + DNA cytosine <=> S-Adenosyl-L-homocysteine + 5-Methylcytosine in DNA (R04858, EC 2.1.1.37). Catalysed by DNA (cytosine-5)-methyltransferase 1: MAA_03836, MAA_04944.
3. S-Adenosyl-L-homocysteine <=> L-Homocysteine. S-Adenosyl-L-homocysteine + H2O <=> Adenosine + L-Homocysteine (R00192, EC 3.13.2.1). Catalysed by adenosylhomocysteinase: MAA_03376.
4. L-Serine + L-Homocysteine <=> L-Cystathionine. L-Serine + L-Homocysteine <=> L-Cystathionine + H2O (R01290, EC 4.2.1.22). Catalysed by cystathionine beta-synthase: MAA_09697.

[Glycine cleavage system (module M00621, complete in this genome)]
1. Glycine + Lipoylprotein <=> [Protein]-S8-aminomethyldihydrolipoyllysine + CO2 (R03425, EC 1.4.4.2). Catalysed by glycine cleavage system P protein (glycine dehydrogenase): MAA_08431.
2. [Protein]-S8-aminomethyldihydrolipoyllysine + Tetrahydrofolate <=> Dihydrolipoylprotein + 5,10-Methylenetetrahydrofolate + Ammonia (R04125, EC 2.1.2.10). Catalysed by glycine cleavage system T protein (aminomethyltransferase): MAA_04008.
3. Dihydrolipoylprotein <=> Lipoylprotein. Dihydrolipoylprotein + NAD+ <=> Lipoylprotein + NADH + H+ (R03815, EC 1.8.1.4). Catalysed by dihydrolipoyl dehydrogenase: MAA_04490.
4. From the substrate of step 2: Glycine + Tetrahydrofolate <=> Ammonia + 5,10-Methylenetetrahydrofolate. Glycine + Tetrahydrofolate + NAD+ <=> 5,10-Methylenetetrahydrofolate + Ammonia + CO2 + NADH + H+ (R01221, EC 1.4.1.27). Catalysed by glycine cleavage system P protein (glycine dehydrogenase): MAA_08431; dihydrolipoyl dehydrogenase: MAA_04490; glycine cleavage system T protein (aminomethyltransferase): MAA_04008; glycine cleavage system H protein: MAA_01320.

[Galactose degradation, Leloir pathway, galactose => alpha-D-glucose-1P (module M00632, complete in this genome)]
1. D-Galactose <=> alpha-D-Galactose (R10619, EC 5.1.3.3). Catalysed by aldose 1-epimerase: MAA_01345, MAA_01859, MAA_04667.
2. alpha-D-Galactose <=> alpha-D-Galactose 1-phosphate. ATP + alpha-D-Galactose <=> ADP + alpha-D-Galactose 1-phosphate (R01092, EC 2.7.1.6). Catalysed by galactokinase: MAA_00299.
3. alpha-D-Galactose 1-phosphate + UDP-glucose <=> UDP-alpha-D-galactose + D-Glucose 1-phosphate. UDP-glucose + alpha-D-Galactose 1-phosphate <=> D-Glucose 1-phosphate + UDP-alpha-D-galactose (R00955, EC 2.7.7.12). Catalysed by UDPglucose--hexose-1-phosphate uridylyltransferase: MAA_04851.
4. UDP-alpha-D-galactose <=> UDP-glucose. UDP-glucose <=> UDP-alpha-D-galactose (R00291, EC 5.1.3.2). Catalysed by UDP-glucose 4-epimerase: MAA_04795, MAA_06944, MAA_09826.

[Assimilatory nitrate reduction, nitrate => ammonia (module M00531, complete in this genome)]
1. Nitrate <=> Nitrite. Nitrite + NAD+ + H2O <=> Nitrate + NADH + H+ (R00794, EC 1.7.1.1, 1.7.1.2). Catalysed by nitrate reductase (NAD(P)H): MAA_01097, MAA_07503. Alternatively: Nitrite + NADP+ + H2O <=> Nitrate + NADPH + H+ (R00796, EC 1.7.1.2, 1.7.1.3). Catalysed by nitrate reductase (NAD(P)H): MAA_01097, MAA_07503.
2. Nitrite <=> Ammonia. Ammonia + 3 NAD+ + 2 H2O <=> Nitrite + 3 NADH + 3 H+ (R00787, EC 1.7.1.4). Catalysed by nitrite reductase (NAD(P)H): MAA_02214. Alternatively: Ammonia + 3 NADP+ + 2 H2O <=> Nitrite + 3 NADPH + 3 H+ (R00789, EC 1.7.1.4). Catalysed by nitrite reductase (NAD(P)H): MAA_02214.

[Leucine biosynthesis, 2-oxoisovalerate => 2-oxoisocaproate (module M00432, complete in this genome)]
1. 3-Methyl-2-oxobutanoic acid + Acetyl-CoA <=> alpha-Isopropylmalate. alpha-Isopropylmalate + CoA <=> Acetyl-CoA + 3-Methyl-2-oxobutanoic acid + H2O (R01213, EC 2.3.3.13). Catalysed by 2-isopropylmalate synthase: MAA_00163.
2. alpha-Isopropylmalate => (2R,3S)-3-Isopropylmalate. alpha-Isopropylmalate <=> 2-Isopropylmaleate + H2O (R03968, EC 4.2.1.33). Catalysed by 3-isopropylmalate dehydratase: MAA_10405. Then: (2R,3S)-3-Isopropylmalate <=> 2-Isopropylmaleate + H2O (R04001, EC 4.2.1.33). Catalysed by 3-isopropylmalate dehydratase: MAA_10405.
3. (2R,3S)-3-Isopropylmalate <=> 4-Methyl-2-oxopentanoate. (2R,3S)-3-Isopropylmalate + NAD+ <=> (2S)-2-Isopropyl-3-oxosuccinate + NADH + H+ (R04426, EC 1.1.1.85). Catalysed by 3-isopropylmalate dehydrogenase: MAA_03805, MAA_07066. Then: 4-Methyl-2-oxopentanoate + CO2 <=> (2S)-2-Isopropyl-3-oxosuccinate (R01652). Non-enzymatic.

[Fatty acid biosynthesis, initiation (module M00082, complete in this genome)]
1. Acetyl-CoA <=> Malonyl-CoA. ATP + Acetyl-CoA + HCO3- <=> ADP + Orthophosphate + Malonyl-CoA (R00742, EC 6.4.1.2). Catalysed by acetyl-CoA carboxylase / biotin carboxylase 1: MAA_06088.
2. Malonyl-CoA <=> Malonyl-[acyl-carrier protein]. Malonyl-CoA + Acyl-carrier protein <=> CoA + Malonyl-[acyl-carrier protein] (R01626, EC 2.3.1.39, 2.3.1.86). Catalysed by [acyl-carrier-protein] S-malonyltransferase: MAA_02947; fatty acid synthase subunit beta, fungi type: MAA_01138.
3. From the substrate of step 1: Acetyl-CoA <=> Acetyl-[acyl-carrier protein]. Acetyl-CoA + Acyl-carrier protein <=> CoA + Acetyl-[acyl-carrier protein] (R01624, EC 2.3.1.86). Catalysed by fatty acid synthase subunit beta, fungi type: MAA_01138.
4. Acetyl-[acyl-carrier protein] + Malonyl-[acyl-carrier protein] <=> Acetoacetyl-[acp]. Reaction R04355 (MAA_01139, MAA_01642, MAA_10451, MAA_06000), as in step 1 of module M00083.

[Triacylglycerol biosynthesis (module M00089, complete in this genome)]
1. sn-Glycerol 3-phosphate <=> 1-Acyl-sn-glycerol 3-phosphate. sn-Glycerol 3-phosphate + Acyl-CoA <=> 1-Acyl-sn-glycerol 3-phosphate + CoA (R00851, EC 2.3.1.15). Catalysed by glycerol-3-phosphate O-acyltransferase / dihydroxyacetone phosphate acyltransferase: MAA_02162.
2. 1-Acyl-sn-glycerol 3-phosphate <=> Phosphatidate. Phosphatidate + CoA <=> 1-Acyl-sn-glycerol 3-phosphate + Acyl-CoA (R02241, EC 2.3.1.51). Catalysed by lysophosphatidate acyltransferase: MAA_06056; lysophospholipid acyltransferase: MAA_00584; TAG lipase / steryl ester hydrolase / phospholipase A2 / LPA acyltransferase: MAA_06894; 1-acylglycerol-3-phosphate O-acyltransferase: MAA_04755.
3. Phosphatidate <=> 1,2-Diacyl-sn-glycerol. Phosphatidate + H2O <=> 1,2-Diacyl-sn-glycerol + Orthophosphate (R02239, EC 3.1.3.4). Catalysed by phosphatidate phosphatase LPIN: MAA_00712.
4. 1,2-Diacyl-sn-glycerol <=> Triacylglycerol. Triacylglycerol + CoA <=> 1,2-Diacyl-sn-glycerol + Acyl-CoA (R02251, EC 2.3.1.20). Catalysed by diacylglycerol O-acyltransferase 1: MAA_07086.

[UDP-GlcNAc biosynthesis, eukaryotes, Fru-6P => UDP-GlcNAc (module M00892, complete in this genome)]
1. D-Fructose 6-phosphate <=> D-Glucosamine 6-phosphate. L-Glutamine + D-Fructose 6-phosphate <=> L-Glutamate + D-Glucosamine 6-phosphate (R00768, EC 2.6.1.16). Catalysed by glutamine---fructose-6-phosphate transaminase (isomerizing): MAA_07202.
2. D-Glucosamine 6-phosphate <=> N-Acetyl-D-glucosamine 6-phosphate. Acetyl-CoA + D-Glucosamine 6-phosphate <=> CoA + N-Acetyl-D-glucosamine 6-phosphate (R02058, EC 2.3.1.4). Catalysed by glucosamine-phosphate N-acetyltransferase: MAA_06723, MAA_08730.
3. N-Acetyl-D-glucosamine 6-phosphate <=> N-Acetyl-alpha-D-glucosamine 1-phosphate (R08193, EC 5.4.2.3). Catalysed by phosphoacetylglucosamine mutase: MAA_03930.
4. N-Acetyl-alpha-D-glucosamine 1-phosphate <=> UDP-N-acetyl-alpha-D-glucosamine. UTP + N-Acetyl-alpha-D-glucosamine 1-phosphate <=> Diphosphate + UDP-N-acetyl-alpha-D-glucosamine (R00416, EC 2.7.7.23). Catalysed by UDP-N-acetylglucosamine/UDP-N-acetylgalactosamine diphosphorylase: MAA_00708.

[Proline metabolism (module M00972, complete in this genome)]
1. L-Ornithine <=> L-Glutamate 5-semialdehyde. L-Ornithine + 2-Oxoglutarate <=> L-Glutamate 5-semialdehyde + L-Glutamate (R00667, EC 2.6.1.13). Catalysed by ornithine--oxo-acid transaminase: MAA_03500, MAA_09854.
2. L-Glutamate 5-semialdehyde <=> (S)-1-Pyrroline-5-carboxylate. L-Glutamate 5-semialdehyde <=> (S)-1-Pyrroline-5-carboxylate + H2O (R03314). Non-enzymatic.
3. (S)-1-Pyrroline-5-carboxylate <=> L-Proline. L-Proline + NAD+ <=> (S)-1-Pyrroline-5-carboxylate + NADH + H+ (R01248, EC 1.5.1.2). Catalysed by pyrroline-5-carboxylate reductase: MAA_05970. Alternatively: L-Proline + NADP+ <=> (S)-1-Pyrroline-5-carboxylate + NADPH + H+ (R01251, EC 1.5.1.2). Catalysed by pyrroline-5-carboxylate reductase: MAA_05970.
4. L-Proline <=> (S)-1-Pyrroline-5-carboxylate. L-Proline + Quinone <=> (S)-1-Pyrroline-5-carboxylate + Hydroquinone (R01253, EC 1.5.5.2). Catalysed by proline dehydrogenase: MAA_08993.

[Serine biosynthesis, glycerate-3P => serine (module M00020, complete in this genome)]
1. 3-Phospho-D-glycerate <=> 3-Phosphonooxypyruvate. 3-Phospho-D-glycerate + NAD+ <=> 3-Phosphonooxypyruvate + NADH + H+ (R01513, EC 1.1.1.95). Catalysed by D-3-phosphoglycerate dehydrogenase / 2-oxoglutarate reductase: MAA_02129, MAA_06843.
2. 3-Phosphonooxypyruvate <=> O-Phospho-L-serine. O-Phospho-L-serine + 2-Oxoglutarate <=> 3-Phosphonooxypyruvate + L-Glutamate (R04173, EC 2.6.1.52). Catalysed by phosphoserine aminotransferase: MAA_01249.
3. O-Phospho-L-serine <=> L-Serine. O-Phospho-L-serine + H2O <=> L-Serine + Orthophosphate (R00582, EC 3.1.3.3). Catalysed by phosphoserine phosphatase: MAA_09060.

[Phenylalanine biosynthesis, chorismate => phenylpyruvate => phenylalanine (module M00024, complete in this genome)]
1. Chorismate <=> Prephenate (R01715, EC 5.4.99.5). Catalysed by chorismate mutase: MAA_01262, MAA_01612.
2. Prephenate <=> Phenylpyruvate. Prephenate <=> Phenylpyruvate + H2O + CO2 (R01373, EC 4.2.1.51). Catalysed by prephenate dehydratase: MAA_03530.
3. Phenylpyruvate <=> L-Phenylalanine. L-Phenylalanine + 2-Oxoglutarate <=> Phenylpyruvate + L-Glutamate (R00694, EC 2.6.1.1, 2.6.1.5, 2.6.1.57, 2.6.1.9). Catalysed by histidinol-phosphate aminotransferase: MAA_01617, MAA_05088; aromatic amino acid aminotransferase I / 2-aminoadipate transaminase: MAA_00168; aspartate aminotransferase, cytoplasmic: MAA_06467; aspartate aminotransferase, mitochondrial: MAA_02669.

[C10-C20 isoprenoid biosynthesis, non-plant eukaryotes (module M00367, complete in this genome)]
1. Dimethylallyl diphosphate + Isopentenyl diphosphate <=> Geranyl diphosphate. Dimethylallyl diphosphate + Isopentenyl diphosphate <=> Diphosphate + Geranyl diphosphate (R01658, EC 2.5.1.1). Catalysed by farnesyl diphosphate synthase: MAA_08707, MAA_09171; geranylgeranyl diphosphate synthase, type III: MAA_00082, MAA_03020, MAA_07498.
2. Geranyl diphosphate + Isopentenyl diphosphate <=> trans,trans-Farnesyl diphosphate. Geranyl diphosphate + Isopentenyl diphosphate <=> Diphosphate + trans,trans-Farnesyl diphosphate (R02003, EC 2.5.1.10). Catalysed by farnesyl diphosphate synthase: MAA_08707, MAA_09171; geranylgeranyl diphosphate synthase, type III: MAA_00082, MAA_03020, MAA_07498.
3. trans,trans-Farnesyl diphosphate + Isopentenyl diphosphate <=> Geranylgeranyl diphosphate. trans,trans-Farnesyl diphosphate + Isopentenyl diphosphate <=> Diphosphate + Geranylgeranyl diphosphate (R02061, EC 2.5.1.29). Catalysed by geranylgeranyl diphosphate synthase, type III: MAA_00082, MAA_03020, MAA_07498.

[Proline biosynthesis, glutamate => proline (module M00015, complete in this genome)]
1. L-Glutamate <=> L-Glutamyl 5-phosphate. ATP + L-Glutamate <=> ADP + L-Glutamyl 5-phosphate (R00239, EC 2.7.2.11). Catalysed by glutamate 5-kinase: MAA_05827.
2. L-Glutamyl 5-phosphate <=> L-Glutamate 5-semialdehyde. L-Glutamate 5-semialdehyde + Orthophosphate + NADP+ <=> L-Glutamyl 5-phosphate + NADPH + H+ (R03313, EC 1.2.1.41). Catalysed by glutamate-5-semialdehyde dehydrogenase: MAA_02995.
3. L-Glutamate 5-semialdehyde <=> (S)-1-Pyrroline-5-carboxylate. L-Glutamate 5-semialdehyde <=> (S)-1-Pyrroline-5-carboxylate + H2O (R03314). Non-enzymatic.
4. (S)-1-Pyrroline-5-carboxylate <=> L-Proline. Reaction R01251 (MAA_05970), as in step 3 of module M00972.

[Acylglycerol degradation (module M00098, complete in this genome)]
1. Triacylglycerol <=> 1,2-Diacyl-sn-glycerol. Triacylglycerol + H2O <=> 1,2-Diacyl-sn-glycerol + Fatty acid (R02250, EC 3.1.1.3). Catalysed by triacylglycerol lipase: MAA_00049; TAG lipase / steryl ester hydrolase / phospholipase A2 / LPA acyltransferase: MAA_06894; TAG lipase / lysophosphatidylethanolamine acyltransferase: MAA_04193; lipase ATG15: MAA_00506.
2. 1,2-Diacyl-sn-glycerol <=> 1-Acylglycerol. 1,2-Diacyl-sn-glycerol + H2O <=> 1-Acylglycerol + Fatty acid (R02687, EC 3.1.1.3). Catalysed by triacylglycerol lipase: MAA_00049; TAG lipase / steryl ester hydrolase / phospholipase A2 / LPA acyltransferase: MAA_06894; TAG lipase / lysophosphatidylethanolamine acyltransferase: MAA_04193; lipase ATG15: MAA_00506.
